One subsystem of KBase model GCF_000187005.1, a genome-scale metabolic model of Thermus scotoductus SA-01: 9 reactions and 6 genes.
The model file names no subsystems; reactions are grouped by the subsystem or pathway that their identifiers have in BiGG, VMH, KEGG or MetaCyc, so a group may be only a fragment of its pathway.

1. ATP:D-tagatose-6-phosphate 1-phosphotransferase, EC 2.7.1.11, 2.7.1.144, 2.7.1.56
   ATP + D-Tagatose 6-phosphate <-> ADP + H+ + D-Tagatose 1,6-biphosphate  (cytosol)
   Genes: TSC_RS12275
   KEGG R03236

2. UDPglucose 4-epimerase, EC 5.1.3.2
   UDP-glucose <-> UDP-galactose  (cytosol)
   Genes: TSC_RS04710
   KEGG R00291

3. UDP-D-galactopyranose furanomutase, EC 5.4.99.9
   UDP-galactose <-> UDP-D-galacto-1,4-furanose  (cytosol)
   Genes: TSC_RS01435
   KEGG R00505

4. UTP:alpha-D-galactose-1-phosphate uridylyltransferase, EC 2.7.7.10
   UTP + D-Galactose 1-phosphate <-> PPi + UDP-galactose  (cytosol)
   Genes: TSC_RS09400
   KEGG R00502

5. a-galactosidase (stachyose), EC 3.2.1.22
   H2O + Stachyose -> Galactose + Melitose  (cytosol)
   Genes: TSC_RS09405
   KEGG R06152

6. melibiose galactohydrolase, EC 3.2.1.22
   H2O + Melibiose <-> D-Glucose + Galactose  (cytosol)
   Genes: TSC_RS09405
   KEGG R06091

7. ATP:D-galactose 1-phosphotransferase, EC 2.7.1.6
   ATP + Galactose <-> ADP + H+ + D-Galactose 1-phosphate  (cytosol)
   Genes: TSC_RS06335
   KEGG R01092

8. Raffinose galactohydrolase, EC 3.2.1.22
   H2O + Melitose -> Sucrose + Galactose  (cytosol)
   Genes: TSC_RS09405
   KEGG R06070

9. rxn03838, EC 3.2.1.22
   H2O + Manninotriose -> Galactose + Melibiose  (cytosol)
   Genes: TSC_RS09405
   KEGG R06096

Subsystem: Galactose metabolism